tetracycline and oxytetracycline biosynthesis in Streptomyces albus J1074
Subsystem of META-1 (Salb-GEM), a genome-scale metabolic model of Streptomyces albus J1074. It holds 3 reactions and 2 genes.

reaction | equation | compartment | EC | gene rule | PMID
anhydrotetracycline 6-monooxygenase | anhydrotetracycline + NADPH + oxygen + H+ -> 5a,11a-dehydrotetracycline + NADP+ + H2O | system | 1.14.13.38 | AGI89701.1 | -
12-dehydrotetracycline 5-monooxygenase | 5a,11a-dehydrotetracycline + NADPH + oxygen + H+ -> 5a,11a-dehydrooxytetracycline + NADP+ + H2O | system | 1.14.13.234 | AGI89701.1 | -
4-dedimethylamino-4-oxo-anhydrotetracycline transaminase | Aminated-Amine-Donors + 4-dedimethylamino-4-oxoanhydrotetracycline <-> 4-amino-4-de(dimethylamino)anhydrotetracycline + Deaminated-Amine-Donors | system | - | AGI88058.1 | -

Genes: AGI89701.1, AGI88058.1